One subsystem of Path2Models BMID000000140472, a genome-scale metabolic model of Staphylococcus aureus (strain USA300 / TCH1516): 17 reactions and 18 genes.
The model assigns no subsystems; reactions are grouped by the KEGG pathway of their KEGG reaction, so a group may be only a fragment of its pathway. Arrows are two-way because the pipeline did not curate directions.

reaction | equation | compartment | EC | gene rule | PMID
alpha-D-Glucose 1-phosphate 1,6-phosphomutase | alpha-D-glucose 6-phosphate(2-) <-> alpha-D-glucose 1-phosphate(2-) | intracellular | 5.4.2.10, 5.4.2.2, 5.4.2.5, 5.4.2.6, 5.4.2.8 | USA300HOU_2482 | -
UTP:alpha-D-glucose-1-phosphate uridylyltransferase | H(+) + diphosphate(3-) + UDP-D-glucose(2-) <-> H(+) + UTP (3-) + alpha-D-glucose 1-phosphate(2-) | intracellular | 2.7.7.9 | USA300HOU_2489 | -
UTP:D-Tagatose 6-phosphate 1-phosphotransferase | 2 H(+) + D-tagatose 1,6-bisphosphate + UDP <-> UTP (3-) + D-tagatofuranose 6-phosphate(2-) | intracellular | 2.7.1.11 | USA300HOU_1685 or USA300HOU_2186 | -
ATP:D-tagatose-6-phosphate 1-phosphotransferase | H(+) + D-tagatose 1,6-bisphosphate + ADP <-> ATP + D-tagatofuranose 6-phosphate(2-) | intracellular | 2.7.1.11, 2.7.1.144, 2.7.1.145, 2.7.1.56 | USA300HOU_2186 or USA300HOU_1685 | -
CTP:D-Tagatose 6-phosphate 1-phosphotransferase | 2 H(+) + D-tagatose 1,6-bisphosphate + CDP <-> CTP(3-) + D-tagatofuranose 6-phosphate(2-) | intracellular | 2.7.1.11 | USA300HOU_1685 or USA300HOU_2186 | -
ITP:D-Tagatose 6-phosphate 1-phosphotransferase | 2 H(+) + D-tagatose 1,6-bisphosphate + IDP <-> ITP(3-) + D-tagatofuranose 6-phosphate(2-) | intracellular | 2.7.1.11 | USA300HOU_1685 or USA300HOU_2186 | -
D-Galactose 6-phosphate ketol-isomerase | D-tagatofuranose 6-phosphate(2-) <-> D-galactose 6-phosphate | intracellular | 5.3.1.26 | USA300HOU_2187 or USA300HOU_2188 | -
Lactose 6-phosphate 6-phosphogalactohydrolase | H2O + lactose 6-phosphate <-> beta-D-glucose + D-galactose 6-phosphate | intracellular | 3.2.1.85 | USA300HOU_2182 | -
ATP:alpha-D-glucose 6-phosphotransferase | H(+) + alpha-D-glucose 6-phosphate(2-) + ADP <-> ATP + alpha-D-glucose | intracellular | 2.7.1.1, 2.7.1.2 | USA300HOU_1549 | -
alpha-D-Glucose 6-phosphate phosphohydrolase | H2O + alpha-D-glucose 6-phosphate(2-) <-> phosphate + alpha-D-glucose | intracellular | 3.1.3.9 | USA300HOU_1549 | -
Protein-N(pai)-phosphohistidine:sugar N(pai)-phosphotransferase | 2 H(+) + galactitol 1-phosphate + Protein histidine <-> galactitol + Protein N(pi)-phospho-L-histidine | intracellular | 2.7.1.69 | USA300HOU_0256 or USA300HOU_0257 or USA300HOU_0258 | -
Protein-N(pai)-phosphohistidine:sugar N(pai)-phosphotransferase | 2 H(+) + lactose 6-phosphate + Protein histidine <-> lactose + Protein N(pi)-phospho-L-histidine | intracellular | 2.7.1.69 | USA300HOU_2183 or USA300HOU_2184 | -
D-tagatose 1,6-bisphosphate D-glyceraldehyde-3-phosphate-lyase (glycerone-phosphate-forming) | D-tagatose 1,6-bisphosphate <-> D-glyceraldehyde 3-phosphate + glycerone phosphate | intracellular | 4.1.2.40 | USA300HOU_2185 | -
Stachyose fructohydrolase | stachyose + H2O <-> beta-D-fructofuranose + manninotriose | intracellular | 3.2.1.26 | USA300HOU_2038 | -
sucrose glucohydrolase | sucrose + H2O <-> beta-D-fructofuranose + D-glucopyranose | intracellular | 3.2.1.10, 3.2.1.20, 3.2.1.26, 3.2.1.48 | USA300HOU_1509 | -
Raffinose fructohydrolase | H2O + raffinose <-> melibiose + beta-D-fructofuranose | intracellular | 3.2.1.26 | USA300HOU_2038 | -
UDP-glucose 4-epimerase | UDP-D-glucose(2-) <-> UDP-alpha-D-galactose | intracellular | 5.1.3.2 | USA300HOU_0140 or USA300HOU_0176 | -

Subsystem: Galactose metabolism